Fatty Acid Degradation in an organism or community that the file does not name
Subsystem of 397 (emmaatlls/git_repository_emma), a genome-scale metabolic model of an organism or community that the file does not name. It holds 7 reactions and 10 genes.
The model file names no subsystems; reactions are grouped by the subsystem or pathway that their identifiers have in BiGG, VMH, KEGG or MetaCyc, so a group may be only a fragment of its pathway.

reaction | equation | compartment | EC | gene rule | PMID
Acyl-CoA dehydrogenase (butanoyl-CoA) | Crotonoyl-CoA + H+ + NADH → Butanoyl-CoA + NAD+ | cytosol | 1.3.1.44, 1.3.1.9, 1.3.99.2 | NHOLFE_00494 or NHOLFE_02678 or NHOLFE_03885 or NHOLFE_04462 | -
Acyl-CoA dehydrogenase (hexanoyl-CoA) | H+ + Trans-Hex-2-enoyl-CoA + NADH ⇌ Hexanoyl-CoA (n-C6:0CoA) + NAD+ | cytosol | 1.3.1.44 | NHOLFE_02678 or NHOLFE_04462 | -
Acyl-CoA dehydrogenase (octanoyl-CoA) | NAD+ + Octanoyl-CoA (n-C8:0CoA) ⇌ H+ + NADH + Trans-Oct-2-enoyl-CoA | cytosol | 1.3.99.3 | NHOLFE_02678 or NHOLFE_04462 | -
Fatty acid  CoA ligase  tetradecanoate | ATP + CoA + Tetradecanoate (n-C14:0) → AMP + Diphosphate + Tetradecanoyl-CoA (n-C14:0CoA) | cytosol | - | NHOLFE_02281 or NHOLFE_02282 or NHOLFE_03602 | -
Acyl-CoA dehydrogenase (tetradecanoyl-CoA) | NAD+ + Tetradecanoyl-CoA (n-C14:0CoA) ⇌ H+ + NADH + Trans-Tetradec-2-enoyl-CoA | cytosol | 1.3.99.3 | NHOLFE_02678 or NHOLFE_04462 | -
3 hydroxyacyl CoA dehydratase  3 hydroxybutanoyl CoA | (S)-3-Hydroxybutanoyl-CoA ⇌ (R)-3-Hydroxybutyryl-CoA | cytosol | - | NHOLFE_05008 or NHOLFE_05143 | -
R hydroxy acyl CoA thioesterase  C40 | (R)-3-Hydroxybutyryl-CoA + H2O → (R)-3-Hydroxybutanoate + CoA + H+ | cytosol | - | NHOLFE_01571 | -

Genes: NHOLFE_00494, NHOLFE_02678, NHOLFE_03885, NHOLFE_04462, NHOLFE_02281, NHOLFE_02282, NHOLFE_03602, NHOLFE_05008, NHOLFE_05143, NHOLFE_01571